Phenylalanine, tyrosine and tryptophan biosynthesis in Penicillium chrysogenum
Subsystem of Penicillium chrysogenum genome-scale model (SysBioChalmers/RAVEN), a genome-scale metabolic model of Penicillium chrysogenum. It holds 48 reactions.

- D-erythrose 4-phosphate + H2O + phosphoenolpyruvate → 2-dehydro-3-deoxy-D-arabino-heptonate 7-phosphate + phosphate in the cytosol. phosphoenolpyruvate:D-erythrose-4-phosphate C-(1-carboxyvinyl)transferase (phosphate hydrolysing, 2-carboxy-2-oxoethyl-forming) (EC 2.5.1.54), no gene assigned.
- 2-dehydro-3-deoxy-D-arabino-heptonate 7-phosphate → 3-dehydroquinate + phosphate in the cytosol. 2-dehydro-3-deoxy-D-arabino-heptonate 7-phosphate phosphate-lyase (cyclyzing) (EC 4.2.3.4), no gene assigned.
- 3-dehydroquinate → 3-dehydroshikimate + H2O in the cytosol. 3-dehydroquinate hydro-lyase (EC 4.2.1.10), no gene assigned.
- 3-dehydroshikimate + NADPH → NADP(+) + shikimate in the cytosol. shikimate:NADP+ 3-oxidoreductase (EC 1.1.1.25), no gene assigned.
- NADP(+) + prephenate → 3-(4-hydroxyphenyl)pyruvate + CO2 + NADPH in the cytosol. prephenate:NADP+ oxidoreductase(decarboxylating) (EC 1.3.1.13), no gene assigned.
- 2-oxoglutarate + L-tyrosine ⇌ 3-(4-hydroxyphenyl)pyruvate + L-glutamate in the cytosol. L-tyrosine:2-oxoglutarate aminotransferase (EC 2.6.1.5), no gene assigned.
- 3-(4-hydroxyphenyl)pyruvate + O2 → CO2 + homogentisate in the cytosol. 4-hydroxyphenylpyruvate:oxygen oxidoreductase (hydroxylating,decarboxylating) (EC 1.13.11.27), no gene assigned.
- homogentisate + O2 → 4-maleylacetoacetate in the cytosol. homogentisate:oxygen 1,2-oxidoreductase (decyclizing) (EC 1.13.11.5), no gene assigned.
- 4-maleylacetoacetate ⇌ 4-fumarylacetoacetate in the cytosol. maleylacetoacetate isomerase (EC 5.2.1.2), no gene assigned.
- 4-fumarylacetoacetate + H2O → acetoacetate + fumarate in the cytosol. 4-fumarylacetoacetate fumarylhydrolase (EC 3.7.1.2), no gene assigned.
- 2-oxoglutarate + L-phenylalanine ⇌ keto-phenylpyruvate + L-glutamate in the cytosol. L-phenylalanine:2-oxoglutarate aminotransferase (EC 2.6.1.57), no gene assigned.
- ATP + shikimate → ADP + shikimate 3-phosphate in the cytosol. ATP:shikimate 3-phosphotransferase (EC 2.7.1.71), no gene assigned.
- phosphoenolpyruvate + shikimate 3-phosphate → 5-O-(1-carboxyvinyl)-3-phosphoshikimate + phosphate in the cytosol. phosphoenolpyruvate:3-phosphoshikimate 5-O-(1-carboxyvinyl)-transferase (EC 2.5.1.19), no gene assigned.
- 5-O-(1-carboxyvinyl)-3-phosphoshikimate → chorismate + phosphate in the cytosol. 5-O-(1-carboxyvinyl)-3-phosphoshikimate phosphate-lyase (chorismate-forming) (EC 4.2.3.5), no gene assigned.
- chorismate + L-glutamine → anthranilate + L-glutamate + pyruvate in the cytosol. chorismate pyruvate-lyase (amino-accepting) (EC 4.1.3.27), no gene assigned.
- 5-phospho-alpha-D-ribose 1-diphosphate + anthranilate → diphosphate + N-(5-phospho-D-ribosyl)anthranilate in the cytosol. N-(5-phospho-D-ribosyl)anthranilate:pyrophosphate phosphoribosyl-transferase (EC 2.4.2.18), no gene assigned.
- N-(5-phospho-D-ribosyl)anthranilate → 1-(2-carboxyphenylamino)-1-deoxy-D-ribulose 5-phosphate in the cytosol. N-(5-phospho-beta-D-ribosyl)anthranilate ketol-isomerase (EC 5.3.1.24), no gene assigned.
- 1-(2-carboxyphenylamino)-1-deoxy-D-ribulose 5-phosphate → 1-(indol-3-yl)glycerol 3-phosphate + CO2 + H2O in the cytosol. 1-(2-carboxyphenylamino)-1-deoxy-D-ribulose-5-phosphate carboxy-lyase(cyclizing) (EC 4.1.1.48), no gene assigned.
- 1-(indol-3-yl)glycerol 3-phosphate + L-serine → D-glyceraldehyde 3-phosphate + H2O + L-tryptophan in the cytosol. L-serine hydro-lyase [adding 1-C-(indol-3-yl)glycerol 3-phosphate; L-tryptophan and glyceraldehyde-3-phosphate-forming] (EC 4.2.1.20), no gene assigned.
- L-tryptophan + O2 → L-formylkynurenine in the cytosol. L-tryptophan:oxygen 2,3-oxidoreductase (decyclizing) (EC 1.13.11.11), no gene assigned.
- H2O + L-formylkynurenine → formate + L-kynurenine in the cytosol. N-formyl-L-kynurenine amidohydrolase (EC 3.5.1.9), no gene assigned.
- H2O + L-kynurenine → anthranilate + L-alanine in the cytosol. L-kynurenine hydrolase (EC 3.7.1.3), no gene assigned.
- 2-oxoglutarate + L-kynurenine → 4-(2-Aminophenyl)-2,4-dioxobutanoate + L-glutamate in the cytosol. L-kynurenine:2-oxoglutarate aminotransferase (EC 2.6.1.7), no gene assigned.
- L-tryptophan → CO2 + tryptamine in the cytosol. L-tryptophan decarboxy-lyase (EC 4.1.1.28), no gene assigned.
- chorismate → prephenate in the cytosol. chorismate pyruvatemutase (EC 5.4.99.5), no gene assigned.
- NAD(+) + prephenate → 3-(4-hydroxyphenyl)pyruvate + CO2 + NADH in the cytosol. prephenate:NAD+ oxidoreductase(decarboxylating) (EC 1.3.1.12), no gene assigned.
- prephenate → CO2 + H2O + keto-phenylpyruvate in the cytosol. prephenate hydro-lyase (decarboxylating; phenylpyruvate-forming) (EC 4.2.1.51), no gene assigned.
- 3-dehydroquinate + NADH ⇌ NAD(+) + quinate in the cytosol. L-quinate:NAD+ 3-oxidoreductase (EC 1.1.1.24), no gene assigned.
- 2-phenylethanol + NAD(+) ⇌ NADH + phenylacetaldehyde in the cytosol. phenylethylalcohol:NAD+ oxidoreductase (EC 1.1.1.90), no gene assigned.
- L-kynurenine + NADPH + O2 → 3-hydroxykynurenine + H2O + NADP(+) in the mitochondria. L-kynurenine,NADPH:oxygen oxidoreductase (3-hydroxylating) (EC 1.14.13.9), no gene assigned.
- 3-hydroxykynurenine + H2O → 3-hydroxyanthranilate + L-alanine in the cytosol. 3-hydroxy-L-kynurenine hydrolase (EC 3.7.1.3), no gene assigned.
- 2-amino-3-carboxymuconate semialdehyde → 2-aminomuconic 6-semialdehyde + CO2 in the cytosol. 2-amino-3-carboxymuconate semialdehyde carboxy-lyase (EC 4.1.1.45), no gene assigned.
- L-phenylalanine → cinnamate + NH3 in the cytosol. phenylalanine ammonia-lyase (EC 4.3.1.25), no gene assigned.
- L-phenylalanine + O2 → 2-phenylacetamide + CO2 + H2O in the cytosol. L-phenylalanine:oxygen oxidoreductase (decarboxylating) (EC 1.11.1.7), no gene assigned.
- 2-phenylacetamide + H2O → NH3 + phenylacetate in the cytosol. 2-phenylacetamide amidohydrolase (EC 3.5.1.4), no gene assigned.
- H2O + indole-3-acetamide → indole-3-acetate + NH3 in the cytosol. Indole-3-acetamide amidohydrolase (EC 3.5.1.4), no gene assigned.
- acetyl-CoA + spermidine → coenzyme A + N1-acetylspermidine in the cytosol. diamine transaminase (EC 2.6.1.29), no gene assigned.
- H2O + N1-acetylspermidine + O2 → 3-aminopropanal + H2O2 + N-acetylputrescine in the cytosol. polyamine oxidase (EC 1.5.3.11), no gene assigned.
- N-acetylputrescine + O2 → 3-aminopropanal + 4-aminobutanal + H2O2 in the cytosol. polyamine oxidase (EC 1.5.3.11), no gene assigned.
- 2-phenylethanol + NAD(+) ⇌ NADH + phenylacetaldehyde in the mitochondria. phenylethylalcohol:NAD+ oxidoreductase (EC 1.1.1.90), no gene assigned.
- 2 H2O2 → 2 H2O + O2 in the peroxisome. hydrogen-peroxide:hydrogen-peroxide oxidoreductase (EC 1.11.1.6), no gene assigned.
- 2 H2O2 → 2 H2O + O2 in the mitochondria. hydrogen-peroxide:hydrogen-peroxide oxidoreductase (EC 1.11.1.6), no gene assigned.
- 2 H2O2 → 2 H2O + O2 in the cytosol. hydrogen-peroxide:hydrogen-peroxide oxidoreductase (EC 1.11.1.6), no gene assigned.
- 2 H2O2 → 2 H2O + O2 in the extracellular. hydrogen-peroxide:hydrogen-peroxide oxidoreductase (EC 1.11.1.6), no gene assigned.
- 2-oxoadipate + lipoamide-[enzyme] → CO2 + S-glutaryldihydrolipoamide-[enzyme] in the mitochondria. 2-oxoadipate:lipoamde 2-oxidoreductase(decarboxylating and acceptor-succinylating) (EC 1.2.4.2), no gene assigned.
- coenzyme A + S-glutaryldihydrolipoamide-[enzyme] → dihydrolipoamide-[enzyme] + glutaryl-CoA in the mitochondria. glutaryl-CoA:dihydrolipoamide S-succinyltransferase (EC 2.3.1.61), no gene assigned.
- FAD + glutaryl-CoA → CO2 + crotonoyl-CoA + FADH2 in the mitochondria. glutaryl-CoA:(acceptor) 2,3-oxidoreductase (decarboxylating) (EC 1.3.99.7), no gene assigned.
- crotonoyl-CoA + H2O → 3-hydroxybutyryl-CoA in the mitochondria. (S)-3-hydroxybutanoyl-CoA hydro-lyase (EC 4.2.1.17), no gene assigned.